One subsystem of Model Exported from COBRA Toolbox (FioSysBio/findtargetsweb_old), a genome-scale metabolic model of Pseudomonas aeruginosa PAO1: 32 reactions and 23 genes.
The model file names no subsystems; reactions are grouped by the subsystem or pathway that their identifiers have in BiGG, VMH, KEGG or MetaCyc, so a group may be only a fragment of its pathway.

- L-Aspartate + ATP C10H12N5O13P3 + L-Citrulline → AMP C10H12N5O7P + N(omega)-(L-Arginino)succinate + H+ + Diphosphate in the cytoplasm. Argininosuccinate synthase (EC 6.3.4.5), encoded by argG [PA3525].
- N(omega)-(L-Arginino)succinate → L-Arginine + Fumarate in the cytoplasm. Argininosuccinate lyase (EC 4.3.2.1), encoded by argH [PA5263].
- L-Arginine + Fumarate → N(omega)-(L-Arginino)succinate in the cytoplasm. Argininosuccinate lyase (EC 4.3.2.1), encoded by argH [PA5263].
- 2 ATP C10H12N5O13P3 + L-Glutamine + H2O + Bicarbonate → 2 ADP C10H12N5O10P2 + Carbamoyl phosphate + L-Glutamate + 2 H+ + Phosphate in the cytoplasm. Carbamoyl-phosphate synthase (glutamine-hydrolysing) (EC 6.3.5.5), encoded by carB [PA4756] and carA [PA4758].
- Acetyl-CoA + L-Glutamate → N-Acetyl-L-glutamate + CoA + H+ in the cytoplasm. N-acetylglutamate synthase (EC 2.3.1.1), encoded by argA [PA5204].
- N-Acetyl-L-glutamate + ATP C10H12N5O13P3 → N-Acetyl-L-glutamyl 5-phosphate + ADP C10H12N5O10P2 in the cytoplasm. Acetylglutamate kinase (EC 2.7.2.8), encoded by argB [PA5323].
- N-Acetyl-L-glutamyl 5-phosphate + H+ + NADPH → N-Acetyl-L-glutamate 5-semialdehyde + NADP+ + Phosphate in the cytoplasm. N-acetyl-g-glutamyl-phosphate reductase (EC 1.2.1.38), encoded by argC [PA0662].
- N-Acetyl-L-glutamate 5-semialdehyde + L-Glutamate → N2-Acetyl-L-ornithine + 2-Oxoglutarate in the cytoplasm. Acetylornithine transaminase (EC 2.6.1.11), encoded by aruC [PA0895].
- N2-Acetyl-L-ornithine + H2O → Acetate + L Ornithine C5H13N2O2 in the cytoplasm. Acetylornithine deacetylase (EC 3.5.1.14, 3.5.1.16), encoded by argE [PA5206].
- 2-Oxoglutarate + L Ornithine C5H13N2O2 → L-Glutamate + L-Glutamate 5-semialdehyde in the cytoplasm. Ornithine transaminase (EC 2.6.1.13), encoded by aruC [PA0895].
- L-Glutamate 5-semialdehyde → 1-Pyrroline-5-carboxylate + H+ + H2O in the cytoplasm. L-glutamate 5-semialdehyde dehydratase (spontaneous), no gene assigned.
- 1-Pyrroline-5-carboxylate + 2 H+ + NADPH → NADP+ + L-Proline in the cytoplasm. Pyrroline-5-carboxylate reductase (EC 1.5.1.2), encoded by proC [PA0393].
- 1-Pyrroline-5-carboxylate + H+ + H2O → L-Glutamate 5-semialdehyde in the cytoplasm. L-glutamate 5-semialdehyde dehydratase (spontaneous), no gene assigned.
- ATP C10H12N5O13P3 + L-Glutamate → ADP C10H12N5O10P2 + L-Glutamate 5-phosphate in the cytoplasm. Glutamate 5-kinase (EC 2.7.2.11), encoded by proB [PA4565].
- L-Glutamate 5-phosphate + H+ + NADPH → L-Glutamate 5-semialdehyde + NADP+ + Phosphate in the cytoplasm. Glutamate-5-semialdehyde dehydrogenase (EC 1.2.1.41), encoded by proA [PA4007].
- N2-Acetyl-L-ornithine + 2-Oxoglutarate → N-Acetyl-L-glutamate 5-semialdehyde + L-Glutamate in the cytoplasm. Acetylornithine transaminase (EC 2.6.1.11), encoded by aruC [PA0895].
- N-Acetyl-L-glutamate 5-semialdehyde + NADP+ + Phosphate → N-Acetyl-L-glutamyl 5-phosphate + H+ + NADPH in the cytoplasm. N-acetyl-g-glutamyl-phosphate reductase (EC 1.2.1.38), encoded by argC [PA0662].
- N-Acetyl-L-glutamate 5-semialdehyde + H2O → Acetate + L-Glutamate 5-semialdehyde in the cytoplasm. N-acetylornithine deacetylase, encoded by argE [PA5206].
- 4-Aminobutanoate + 2-Oxoglutarate → L-Glutamate + Succinic semialdehyde in the cytoplasm. 4-aminobutyrate transaminase (EC 2.6.1.19), encoded by PA0266.
- H2O + NAD+ + Succinic semialdehyde → 2 H+ + NADH + Succinate in the cytoplasm. Succinate-semialdehyde dehydrogenase (NAD) (EC 1.2.1.16, 1.2.1.24), encoded by aruD [PA0898].
- 2 H+ + NADPH + Succinate → H2O + NADP+ + Succinic semialdehyde in the cytoplasm. Succinate-semialdehyde dehydrogenase (NADP) (EC 1.2.1.16, 1.2.1.79), encoded by gabD [PA0265].
- H2O + NADP+ + Succinic semialdehyde → 2 H+ + NADPH + Succinate in the cytoplasm. Succinate-semialdehyde dehydrogenase (NADP) (EC 1.2.1.16, 1.2.1.79), encoded by gabD [PA0265].
- 2-Oxoglutarate + Putrescine → 4-Aminobutanal + L-Glutamate in the cytoplasm. Putrescine Transaminase (EC 2.6.1.29, 2.6.1.82), encoded by spuC [PA0299].
- H2O + N2-Succinyl-L-glutamate → L-Glutamate + Succinate in the cytoplasm. Succinylglutamate desuccinylase (EC 3.5.1.96), encoded by aruE [PA0901].
- 2-keto-4-methylthiobutyrate + L-Phenylalanine → 2oxtp + L-Methionine in the cytoplasm. 2-keto-4-methylthiobutyrate transamination, encoded by PA3139.
- S-Adenosyl-L-methionine + H+ → S-Adenosylmethioninamine + CO2 in the cytoplasm. Adenosylmethionine decarboxylase (EC 4.1.1.50), encoded by speD [PA0654].
- S-Adenosylmethioninamine + CO2 → S-Adenosyl-L-methionine + H+ in the cytoplasm. Adenosylmethionine decarboxylase (EC 4.1.1.50), encoded by speD [PA0654].
- S-Adenosylmethioninamine + Putrescine → 5-Methylthioadenosine + H+ + Spermidine in the cytoplasm. Spermidine synthase (EC 2.5.1.16), encoded by speE [PA1687].
- 5-Methylthioadenosine + Phosphate → 5-Methylthio-5-deoxy-D-ribose 1-phosphate + Adenine in the cytoplasm. 5  methylthioadenosine phosphorylase (EC 2.4.2.28), encoded by PA3004.
- 5-Methylthio-5-deoxy-D-ribose 1-phosphate → 5-Methylthio-5-deoxy-D-ribulose 1-phosphate in the cytoplasm. 5-methylthioribose-1-phosphate isomerase (EC 5.3.1.23), encoded by PA3169.
- 5-Methylthio-5-deoxy-D-ribulose 1-phosphate → 2,3-diketo-5-methylthio-1-phosphopentane + H2O in the cytoplasm. 5-Methylthio-5-deoxy-D-ribulose 1-phosphate dehydratase (EC 4.2.1.109), encoded by PA1683.
- 5-Methylthio-5-deoxy-D-ribulose 1-phosphate → 5-Methylthio-5-deoxy-D-ribose 1-phosphate in the cytoplasm. 5-methylthioribose-1-phosphate isomerase (EC 5.3.1.23), encoded by PA3169.

Genes: PA0266, argB, argA, argE, aruC, speD, argC, argH, argG, carB, carA, proA, proB, PA1683, PA3004, PA3169, proC, spuC, aruE, speE, aruD, gabD, PA3139

Subsystem: Arginine and proline metabolism